Cardiolipin Biosynthesis CL(15:0/18:0/18:1(9Z)/18:3(9Z,12Z,15Z)) (SMP0097952, PW098975)

Organism: Drosophila melanogaster
Category: Metabolite Pathway / Metabolic

Summary
Cardiolipin (CL) is an important component of the inner mitochondrial membrane where it constitutes about 20% of the total lipid composition. It is essential for the optimal function of numerous enzymes that are involved in mitochondrial energy metabolism (Wikipedia). Cardiolipin biosynthesis occurs mainly in the mitochondria, but there also exists an alternative synthesis route for CDP-diacylglycerol that takes place in the endoplasmic reticulum. This second route may supplement this pathway. All membrane-localized enzymes are coloured dark green in the image. First, dihydroxyacetone phosphate (or glycerone phosphate) from glycolysis is used by the cytosolic enzyme glycerol-3-phosphate dehydrogenase [NAD(+)] to synthesize sn-glycerol 3-phosphate. Second, the mitochondrial outer membrane enzyme glycerol-3-phosphate acyltransferase esterifies an acyl-group to the sn-1 position of sn-glycerol 3-phosphate to form 1-acyl-sn-glycerol 3-phosphate (lysophosphatidic acid or LPA). Third, the enzyme 1-acyl-sn-glycerol-3-phosphate acyltransferase converts LPA into phosphatidic acid (PA or 1,2-diacyl-sn-glycerol 3-phosphate) by esterifying an acyl-group to the sn-2 position of the glycerol backbone. PA is then transferred to the inner mitochondrial membrane to continue cardiolipin synthesis. Fourth, magnesium-dependent phosphatidate cytidylyltransferase catalyzes the conversion of PA into CDP-diacylglycerol. Fifth, CDP-diacylglycerol--glycerol-3-phosphate 3-phosphatidyltransferase synthesizes phosphatidylglycerophosphate (PGP). Sixth, phosphatidylglycerophosphatase and protein-tyrosine phosphatase dephosphorylates PGP to form phosphatidylglycerol (PG). Last, cardiolipin synthase catalyzes the synthesis of cardiolipin by transferring a phosphatidyl group from a second CDP-diacylglycerol to PG. It requires a divalent metal cation cofactor.

Reactions
1. NADH + Dihydroxyacetone phosphate + Hydrogen Ion => NAD + Glycerol 3-phosphate; enzyme: Glycerol-3-phosphate dehydrogenase [NAD(+)], cytoplasmic (Gpdh)
2. Pentadecanoyl-CoA + Glycerol 3-phosphate => Coenzyme A + LPA(15:0/0:0); enzyme: BcDNA.GH07066 (mino)
3. Stearoyl-CoA + LPA(15:0/0:0) => PA(15:0/18:0) + Coenzyme A; enzyme: 1-acyl-sn-glycerol-3-phosphate acyltransferase (Agpat1)
4. Transport: PA(15:0/18:0) [Mitochondrial Outer Membrane] => PA(15:0/18:0) [Mitochondrial Inner Membrane]
5. PA(15:0/18:0) + Cytidine triphosphate => CDP-DG(15:0/18:0) + Pyrophosphate; enzyme: Phosphatidate cytidylyltransferase (CdsA-RA); EC 2.7.7.41
6. CDP-DG(15:0/18:0) + Glycerol 3-phosphate => Cytidine monophosphate + PGP(15:0/18:0); enzyme: CDP-diacylglycerol--glycerol-3-phosphate 3-phosphatidyltransferase (PL D); EC 2.7.8.5
7. Water + PGP(15:0/18:0) => PG(15:0/18:0) + Phosphate; enzyme: Phosphatidylglycerophosphatase and protein-tyrosine phosphatase 1 (PTPMT1)
8. CDP-DG(18:1(9Z)/18:3(9Z,12Z,15Z)) + PG(15:0/18:0) => Cytidine monophosphate + CL(15:0/18:0/18:1(9Z)/18:3(9Z,12Z,15Z)); enzyme: Probable cardiolipin synthase (CMP-forming) (CLS)

Linked pathways
Glycolysis via Dihydroxyacetone phosphate

Proteins
Phosphatidate cytidylyltransferase (CdsA-RA, B6IDT4); BcDNA.GH07066 (mino, Q9Y137); 1-acyl-sn-glycerol-3-phosphate acyltransferase (Agpat1, Q9VYJ4); Glycerol-3-phosphate dehydrogenase [NAD(+)], cytoplasmic (Gpdh, Q9VML0); CDP-diacylglycerol--glycerol-3-phosphate 3-phosphatidyltransferase (PL D, Q9VE36); Phosphatidylglycerophosphatase and protein-tyrosine phosphatase 1 (PTPMT1, Q9VCI6); Probable cardiolipin synthase (CMP-forming) (CLS, Q9VBN4)

Metabolites
CDP-DG(15:0/18:0); CDP-DG(18:1(9Z)/18:3(9Z,12Z,15Z)); CL(15:0/18:0/18:1(9Z)/18:3(9Z,12Z,15Z)); Coenzyme A; Cytidine monophosphate; Cytidine triphosphate; Dihydroxyacetone phosphate; Glycerol 3-phosphate; Hydrogen Ion; LPA(15:0/0:0); NAD; NADH; PA(15:0/18:0); PG(15:0/18:0); PGP(15:0/18:0); Pentadecanoyl-CoA; Phosphate; Pyrophosphate; Stearoyl-CoA; Water

References
PMID 21676256, PMID 22409430, PMID 21985965, PMID 10731132, PMID 12537568, PMID 12537572